SRR9220769.asm1 (Gibbons-Lab/2021_microbiome_course_data): Purine metabolism (De novo)
Organism: an organism or community that the file does not name
3 reactions and 4 genes.
The model file names no subsystems; reactions are grouped by the subsystem or pathway that their identifiers have in BiGG, VMH, KEGG or MetaCyc, so a group may be only a fragment of its pathway.

1. Phosphoribosylamine---glycine ligase, EC 6.3.4.13
   ATP + Glycine + 5-Phospho-beta-D-ribosylamine <=> ADP + N1-(5-Phospho-D-ribosyl)glycinamide + H+ + Phosphate  (cytosol)
   Genes: k141_48_42

2. Phosphoribosylformylglycinamidine cyclo-ligase, EC 6.3.3.1
   ATP + 2-(Formamido)-N1-(5-phospho-D-ribosyl)acetamidine => ADP + 5-amino-1-(5-phospho-D-ribosyl)imidazole + Phosphate + H+  (cytosol)
   Genes: k141_48_39

3. Phosphoribosylaminoimidazole carboxylase  ATP dependent
   5-amino-1-(5-phospho-D-ribosyl)imidazole + ATP + CO2 + H2O => 5-amino-1-(5-phospho-D-ribosyl)imidazole-4-carboxylate + ADP + 2 H+ + Phosphate  (cytosol)
   Genes: k141_48_30 and k141_48_31

Genes: k141_48_30, k141_48_31, k141_48_42, k141_48_39